Cardiolipin Biosynthesis CL(18:0/22:5(4Z,7Z,10Z,13Z,16Z)/22:5(7Z,10Z,13Z,16Z,19Z)/16:0) (SMP0069775, PW070789)

Organism: Mus musculus
Category: Metabolic

Reactions and transport:
1. NADH + Dihydroxyacetone phosphate + Hydrogen Ion => NAD + Glycerol 3-phosphate; enzyme: Glycerol-3-phosphate dehydrogenase [NAD(+)], cytoplasmic (Gpd1)
2. Stearoyl-CoA + Glycerol 3-phosphate => Coenzyme A + LPA(18:0/0:0); enzyme: Glycerol-3-phosphate acyltransferase 1, mitochondrial (Gpam)
3. Osbondoyl-CoA + LPA(18:0/0:0) => Coenzyme A + PA(18:0/22:5(4Z,7Z,10Z,13Z,16Z)); enzyme: 1-acyl-sn-glycerol-3-phosphate acyltransferase epsilon (Agpat5)
4. Transport: PA(18:0/22:5(4Z,7Z,10Z,13Z,16Z)) [Mitochondrial Outer Membrane] => PA(18:0/22:5(4Z,7Z,10Z,13Z,16Z)) [Mitochondrial Inner Membrane]
5. Cytidine triphosphate + PA(18:0/22:5(4Z,7Z,10Z,13Z,16Z)) => CDP-DG(18:0/22:5(4Z,7Z,10Z,13Z,16Z)) + Pyrophosphate; enzyme: Phosphatidate cytidylyltransferase 2 (Cds2); EC 2.7.7.41
6. CDP-DG(18:0/22:5(4Z,7Z,10Z,13Z,16Z)) + Glycerol 3-phosphate => Cytidine monophosphate + PGP(18:0/22:5(4Z,7Z,10Z,13Z,16Z)); enzyme: CDP-diacylglycerol--glycerol-3-phosphate 3-phosphatidyltransferase, mitochondrial (Pgs1); EC 2.7.8.5
7. Water + PGP(18:0/22:5(4Z,7Z,10Z,13Z,16Z)) => PG(18:0/22:5(4Z,7Z,10Z,13Z,16Z)) + Phosphate; enzyme: Phosphatidylglycerophosphatase and protein-tyrosine phosphatase 1 (Ptpmt1)
8. PG(18:0/22:5(4Z,7Z,10Z,13Z,16Z)) + CDP-DG(22:5(7Z,10Z,13Z,16Z,19Z)/16:0) => Cytidine monophosphate + CL(18:0/22:5(4Z,7Z,10Z,13Z,16Z)/22:5(7Z,10Z,13Z,16Z,19Z)/16:0); enzyme: Cardiolipin synthase (CMP-forming) (Crls1)

Linked pathways:
Glycolysis via Dihydroxyacetone phosphate

Proteins:
Glycerol-3-phosphate acyltransferase 1, mitochondrial (Gpam, Q61586); Phosphatidylglycerophosphatase and protein-tyrosine phosphatase 1 (Ptpmt1, Q66GT5); CDP-diacylglycerol--glycerol-3-phosphate 3-phosphatidyltransferase, mitochondrial (Pgs1, Q8BHF7); Phosphatidate cytidylyltransferase 2 (Cds2, Q99L43); 1-acyl-sn-glycerol-3-phosphate acyltransferase epsilon (Agpat5, Q9D1E8); Cardiolipin synthase (CMP-forming) (Crls1, Q80ZM8); Glycerol-3-phosphate dehydrogenase [NAD(+)], cytoplasmic (Gpd1, P13707)

Metabolites:
CDP-DG(18:0/22:5(4Z,7Z,10Z,13Z,16Z)); CDP-DG(22:5(7Z,10Z,13Z,16Z,19Z)/16:0); CL(18:0/22:5(4Z,7Z,10Z,13Z,16Z)/22:5(7Z,10Z,13Z,16Z,19Z)/16:0); Coenzyme A; Cytidine monophosphate; Cytidine triphosphate; Dihydroxyacetone phosphate; Glycerol 3-phosphate; Hydrogen Ion; LPA(18:0/0:0); NAD; NADH; Osbondoyl-CoA; PA(18:0/22:5(4Z,7Z,10Z,13Z,16Z)); PG(18:0/22:5(4Z,7Z,10Z,13Z,16Z)); PGP(18:0/22:5(4Z,7Z,10Z,13Z,16Z)); Phosphate; Pyrophosphate; Stearoyl-CoA; Water

Description:
Cardiolipin (CL) is an important component of the inner mitochondrial membrane where it constitutes about 20% of the total lipid composition. It is essential for the optimal function of numerous enzymes that are involved in mitochondrial energy metabolism (Wikipedia). Cardiolipin biosynthesis occurs mainly in the mitochondria, but there also exists an alternative synthesis route for CDP-diacylglycerol that takes place in the endoplasmic reticulum. This second route may supplement this pathway. All membrane-localized enzymes are coloured dark green in the image. First, dihydroxyacetone phosphate (or glycerone phosphate) from glycolysis is used by the cytosolic enzyme glycerol-3-phosphate dehydrogenase [NAD(+)] to synthesize sn-glycerol 3-phosphate. Second, the mitochondrial outer membrane enzyme glycerol-3-phosphate acyltransferase esterifies an acyl-group to the sn-1 position of sn-glycerol 3-phosphate to form 1-acyl-sn-glycerol 3-phosphate (lysophosphatidic acid or LPA). Third, the enzyme 1-acyl-sn-glycerol-3-phosphate acyltransferase converts LPA into phosphatidic acid (PA or 1,2-diacyl-sn-glycerol 3-phosphate) by esterifying an acyl-group to the sn-2 position of the glycerol backbone. PA is then transferred to the inner mitochondrial membrane to continue cardiolipin synthesis. Fourth, magnesium-dependent phosphatidate cytidylyltransferase catalyzes the conversion of PA into CDP-diacylglycerol. Fifth, CDP-diacylglycerol--glycerol-3-phosphate 3-phosphatidyltransferase synthesizes phosphatidylglycerophosphate (PGP). Sixth, phosphatidylglycerophosphatase and protein-tyrosine phosphatase dephosphorylates PGP to form phosphatidylglycerol (PG). Last, cardiolipin synthase catalyzes the synthesis of cardiolipin by transferring a phosphatidyl group from a second CDP-diacylglycerol to PG. It requires a divalent metal cation cofactor.